One subsystem of AGORA2 Enterococcus faecalis Merz151, a genome-scale metabolic model of Enterococcus faecalis Merz151, version 2.01: 11 reactions and 10 genes.

reaction | equation | compartment | EC | gene rule | PMID
aspartate kinase, irreversible | L-aspartate + ATP -> 4-Phospho-L-aspartate + ADP | cytosol | - | 1169304.3.293.peg | -
aspartate-semialdehyde dehydrogenase | L-Aspartate 4-semialdehyde + NADP+ + phosphate <-> 4-Phospho-L-aspartate + H+ + NADPH | cytosol | 1.2.1.11 | 1169304.3.1166_2.peg | -
glycine cleavage complex | S-Aminomethyldihydrolipoylprotein + 5,6,7,8-Tetrahydrofolate -> Dihydrolipolprotein + 5,10-Methylenetetrahydrofolate + Ammonium | cytosol | 2.1.2.10 | unknown gene and WOE_RS15220 | -
glycine-cleavage complex | Dihydrolipolprotein + NAD+ -> H+ + Lipoylprotein + NADH | cytosol | 1.8.1.4 | (unknown gene and WOE_RS15220) or (WOE_RS15220 and unknown genes | -
Glycine Hydroxymethyltransferase, Reversible | L-serine + 5,6,7,8-Tetrahydrofolate <-> Glycine + H2O + 5,10-Methylenetetrahydrofolate | cytosol | 2.1.2.1 | 1169304.3.2227.peg | -
homoserine dehydrogenase (NADH) | L-homoserine + NAD+ <-> L-Aspartate 4-semialdehyde + H+ + NADH | cytosol | 1.1.1.3 | 1169304.3.2149.peg | -
homoserine dehydrogenase (NADPH) | L-homoserine + NADP+ <-> L-Aspartate 4-semialdehyde + H+ + NADPH | cytosol | 1.1.1.3 | 1169304.3.2149.peg | -
homoserine kinase | ATP + L-homoserine -> ADP + H+ + O-phosphonato-L-homoserine(2-) | cytosol | 2.7.1.39 | 1169304.3.2147_6.peg | -
Threonine Synthase | H2O + O-phosphonato-L-homoserine(2-) -> phosphate + L-threonine | cytosol | 4.2.3.1 | 1169304.3.2148.peg | -
3-Phospho-D-glycerateNAD+ 2-oxidoreductase | 3-Phospho-D-glycerate + NAD+ <-> 3-phosphonatooxypyruvate(3-) + H+ + NADH | cytosol | 1.1.1.95 | 1169304.3.2558.peg or 1169304.3.2767.peg | -
serine-pyruvate aminotransferase | Pyruvate + L-serine <-> L-alanine + 3-hydroxypyruvate | cytosol | 2.6.1.51 | WOE_RS17335 and WOE_RS17335 | -

Subsystem: Glycine, serine, alanine, and threonine metabolism